Porphyrin and chlorophyll metabolism in Enterococcus faecalis (strain 62)
Subsystem of Path2Models BMID000000142826, a genome-scale metabolic model of Enterococcus faecalis (strain 62). It holds 4 reactions and 3 genes.
The model assigns no subsystems; reactions are grouped by the KEGG pathway of their KEGG reaction, so a group may be only a fragment of its pathway. Arrows are two-way because the pipeline did not curate directions.

- 2 H(+) + heme b <-> Fe(2+) + Protoporphyrin in the intracellular. protoheme ferro-lyase (protoporphyrin-forming) (EC 4.99.1.1), encoded by EF62_2349.
- ATP + L-glutamate + tRNA(Glu) <-> diphosphate(3-) + AMP + L-glutamyl-tRNA(Glu) in the intracellular. L-glutamate:tRNA(Glu) ligase (AMP-forming) (EC 6.1.1.17, 6.1.1.24), encoded by EF62_0433.
- 2 CO(2) + 2 5'-deoxyadenosine + protoporphyrinogen(2-) + 2 L-methionine zwitterion <-> 2 S-adenosyl-L-methionine + coproporphyrinogen III(4-) in the intracellular. coproporphyrinogen-III:S-adenosyl-L-methionine oxidoreductase(decarboxylating) (EC 1.3.99.22), encoded by EF62_1747.
- 2 H(+) + dioxygen + coproporphyrinogen III(4-) <-> 2 CO(2) + 2 H2O + protoporphyrinogen(2-) in the intracellular. Coproporphyrinogen:oxygen oxidoreductase(decarboxylating) (EC 1.3.3.3), encoded by EF62_1747.